One subsystem of SRR9274755.asm1 (Gibbons-Lab/2021_microbiome_course_data), a genome-scale metabolic model of an organism or community that the file does not name: 20 reactions and 7 genes.
The model file names no subsystems; reactions are grouped by the subsystem or pathway that their identifiers have in BiGG, VMH, KEGG or MetaCyc, so a group may be only a fragment of its pathway.

reaction | equation | compartment | EC | gene rule | PMID
Beta-ureidopropionase | N-Carbamoyl-beta-alanine + H2O + 2 H+ -> Beta-Alanine + CO2 + Ammonium | cytosol | 3.5.1.6 | k141_102_19 | -
DATP:uridine 5'-phosphotransferase | DATP + Uridine -> DADP + H+ + UMP | cytosol | 2.7.1.48 | k141_62_17 | -
DCMP deaminase | DCMP + H2O + H+ -> DUMP + Ammonium | cytosol | 3.5.4.12 | k141_29_77 or k141_68_15 | -
DGTP:uridine 5'-phosphotransferase | DGTP + Uridine -> DGDP + H+ + UMP | cytosol | 2.7.1.48 | k141_62_17 | -
DTTP:uridine 5'-phosphotransferase | DTTP + Uridine -> DTDP + H+ + UMP | cytosol | 2.7.1.48 | k141_62_17 | -
Pyrimidine-nucleoside phosphorylase (cytosine) | Cytosine + Alpha-D-Ribose 1-phosphate <-> Cytidine + Phosphate | cytosol | 2.4.2.2 | - | -
DATP:cytidine 5'-phosphotransferase | Cytidine + DATP -> CMP + DADP + H+ | cytosol | 2.7.1.48 | k141_62_17 | -
DCTP:cytidine 5'-phosphotransferase | Cytidine + DCTP -> CMP + DCDP + H+ | cytosol | 2.7.1.48 | k141_62_17 | -
DGTP:cytidine 5'-phosphotransferase | Cytidine + DGTP -> CMP + DGDP + H+ | cytosol | 2.7.1.48 | k141_62_17 | -
DTTP:cytidine 5'-phosphotransferase | Cytidine + DTTP -> CMP + DTDP + H+ | cytosol | 2.7.1.48 | k141_62_17 | -
DUTP:cytidine 5'-phosphotransferase | Cytidine + DUTP <-> CMP + DUDP + H+ | cytosol | 2.7.1.48 | k141_62_17 | -
ITP:cytidine 5'-phosphotransferase | Cytidine + ITP -> CMP + H+ + IDP | cytosol | 2.7.1.48 | k141_111_70 or k141_62_17 | -
Pyruvate kinase(5) | H+ + IDP + Phosphoenolpyruvate -> ITP + Pyruvate | cytosol | 2.7.1.40 | k141_17_48 | -
Uridine kinase (ITP:Uridine) | ITP + Uridine -> H+ + IDP + UMP | cytosol | 2.7.1.48 | k141_111_70 or k141_62_17 | -
UTP:cytidine 5'-phosphotransferase | Cytidine + UTP -> CMP + H+ + UDP | cytosol | 2.7.1.48 | k141_62_17 | -
RNTR3_2 | CTP + Reduced FMN -> DCTP + FMN C17H19N4O9P + H2O | cytosol | - | k141_101_43 | -
DCTP:uridine 5'-phosphotransferase | DCTP + Uridine -> DCDP + H+ + UMP | cytosol | 2.7.1.48 | k141_62_17 | -
RNTR4_2 | Reduced FMN + UTP -> DUTP + FMN C17H19N4O9P + H2O | cytosol | - | k141_101_43 | -
DUTP:uridine 5'-phosphotransferase | DUTP + Uridine -> DUDP + H+ + UMP | cytosol | 2.7.1.48 | k141_62_17 | -
UTP:uridine 5'-phosphotransferase | Uridine + UTP -> H+ + UDP + UMP | cytosol | 2.7.1.48 | k141_62_17 | -

Genes: k141_102_19, k141_62_17, k141_29_77, k141_68_15, k141_111_70, k141_17_48, k141_101_43

Subsystem: Pyrimidine metabolism